One subsystem of NT5049 (franciscozorrilla/melanie_screen_GEMs), a genome-scale metabolic model of an organism or community that the file does not name: 9 reactions and 4 genes.
The model file names no subsystems; reactions are grouped by the subsystem or pathway that their identifiers have in BiGG, VMH, KEGG or MetaCyc, so a group may be only a fragment of its pathway.

1. Tetrahydrodipicolinate acetyltransferase, EC 2.3.1.-, 2.3.1.89
   Acetyl-CoA + H2O + 2,3,4,5-Tetrahydrodipicolinate -> CoA + N Acetyl L 2 amino 6 oxopimelate  (cytosol)

2. Acetyl L L diaminopimelate aminotransferase
   L-Glutamate + N Acetyl L 2 amino 6 oxopimelate -> 2-Oxoglutarate + N6 Acetyl LL 2 6 diaminopimelate  (cytosol)

3. N6 acetyl LL 2 6 diaminoheptanedioate amidohydrolase
   H2O + N6 Acetyl LL 2 6 diaminopimelate <-> LL-2,6-Diaminoheptanedioate + Acetate  (cytosol)

4. Imidazole glycerol 3 phosphate synthase, EC 2.4.2.-, 4.1.3.-, 4.3.2.
   L-Glutamine + 5-[(5-phospho-1-deoxyribulos-1-ylamino)methylideneamino]-1-(5-phosphoribosyl)imidazole-4-carboxamide -> 5-Amino-1-(5-Phospho-D-ribosyl)imidazole-4-carboxamide + D-erythro-1-(Imidazol-4-yl)glycerol 3-phosphate + L-Glutamate + 2 H+  (cytosol)
   Genes: NZ_LR699004_1_4201

5. Imidazolonepropionase, EC 3.5.2, 3.5.2.7
   H2O + 4-Imidazolone-5-propanoate -> N-Formimidoyl-L-glutamate  (cytosol)
   Genes: NZ_LR699004_1_360

6. L methionine R oxide reductase  trdrd
   Reduced thioredoxin + L methionine R oxide -> H2O + L-Methionine + Oxidized thioredoxin  (cytosol)

7. L methionine S oxide reductase  trdrd, EC 1.8.4.13, 1.8.4.14
   Reduced thioredoxin + L Methionine S oxide -> H2O + L-Methionine + Oxidized thioredoxin  (cytosol)

8. Ornithine carbamoyltransferase, EC 2.1.3.3
   Carbamoyl phosphate + L Ornithine <-> L-Citrulline + H+ + Phosphate  (cytosol)
   Genes: NZ_LR699004_1_560

9. Phosphoribosyl AMP cyclohydrolase, EC 3.5.4.19
   H+ + H2O + 1-(5-Phosphoribosyl)-AMP -> 1-(5-Phosphoribosyl)-5-[(5-phosphoribosylamino)methylideneamino]imidazole-4-carboxamide  (cytosol)
   Genes: NZ_LR699004_1_4202

Genes: NZ_LR699004_1_4201, NZ_LR699004_1_360, NZ_LR699004_1_560, NZ_LR699004_1_4202

Subsystem: Amino acids and related molecules